Stanieria-Cyanosphaera (paromita98/RECONSTRUCTION-OF-GENOME-SCALE-METABOLIC-MODEL): thiamine diphosphate biosynthesis II (Bacillus)
Organism: Stanieria cyanosphaera
3 reactions.

1. 2-methyl-4-amino-5-hydroxymethylpyrimidine-diphosphate:4-methyl-5-(2-phosphoethyl)-thiazole 2-methyl-4-aminopyridine-5-methenyltransferase, EC 2.5.1.3
   4-Methyl-5--2-phosphoethyl-thiazole + 4-Amino-2-methyl-5-diphosphomethylpyrimidine => PPi + Thiamine phosphate  (cytosol)

2. ATP:thiamin-phosphate phosphotransferase, EC 2.7.4.16
   H+ + ATP + Thiamine phosphate => TPP + ADP  (cytosol)

3. thiamine-phosphate diphosphorylase, EC 2.5.1.3
   H+ + 4-Amino-2-methyl-5-diphosphomethylpyrimidine + 2-(2-Carboxy-4-methylthiazol-5-yl)ethyl phosphate => PPi + CO2 + Thiamine phosphate  (cytosol)